AGORA2 Klebsiella pneumoniae subsp pneumoniae ST512 K30BO: Plant polysaccharide degradation
Organism: Klebsiella pneumoniae subsp pneumoniae ST512 K30BO
10 reactions and 8 genes.
Reactions are grouped by the subsystem they have in other AGORA2 strains.

reaction | equation | compartment | EC | gene rule | PMID
ABGAFT: UDP-apiose:apigenin 7-O-beta-D-glucoside 2-O-beta-D-apiofuranosyltransferase | Apigenin 7-O-beta-D-glucoside + UDP-apiose <=> Apigenin 7-O-[beta-D-apiosyl-(1->2)-beta-D-glucoside] + H+ + UDP | cytoplasm | - | BN18_RS12665 | -
ARABASE3epp: arabinotriose arabinosidase, periplasmatic | Arabinotriose + 2 H2O => 3 L-arabinose | periplasm | - | - | -
ARABPT: ATP:L-arabinose 1-phosphotransferase | L-arabinose + ATP <=> ADP + beta-L-Arabinose 1-phosphate | cytoplasm | - | BN18_RS03010 or WP_002882885.1 | -
STYSGH: a-galactosidase (stachyose) | H2O + Stachyose <=> D-Galactose + Raffinose | cytoplasm | 3.2.1.22 | BN18_RS17685 or WP_004151861.1 or BN18_RS03060 | -
RAFGH: Raffinose galactohydrolase | H2O + Raffinose => D-Galactose + Sucrose | cytoplasm | 3.2.1.22 | BN18_RS03060 or WP_004151861.1 or BN18_RS17685 | -
SUCR: sucrose hydrolyzing enzyme | H2O + Sucrose => D-Fructose + D-glucose | cytoplasm | 3.2.1.26 | - | -
RAFH: raffinose hydrolyzing enzyme | H2O + Raffinose => D-Fructose + Melibiose | cytoplasm | 3.2.1.26 | - | -
GALS3: a-galactosidase (melibiose) | H2O + Melibiose => D-Galactose + D-glucose | cytoplasm | 3.2.1.22 | BN18_RS03060 or WP_004151861.1 or BN18_RS17685 | -
VCNH: Vicianin hydrolase | Benzaldehyde cyanohydrin + Vicianose <=> H2O + (R)-Vicianin | cytoplasm | - | BN18_RS17100 or BN18_RS14930 | -
XYLOTTR_DEG: Xylotetraose degradation | 4 H2O + Xylooligosaccharide, xylotetraose => 4 aldehydo-D-xylose | cytoplasm | - | - | -